Aedes_orthofinder_Recon3D (natJimenez/eukaryo_methods): Fatty acid synthesis
Organism: Homo sapiens
154 reactions and 24 genes.
The model file names no subsystems; reactions are grouped by the subsystem or pathway that their identifiers have in BiGG, VMH, KEGG or MetaCyc, so a group may be only a fragment of its pathway.

- Trans-eicos-2-enoyl-CoA + H+ + NADPH ⇌ Arachidyl coenzyme A + NADP+ in the cytosol. RE0568, encoded by 5574844.
- Arachidyl coenzyme A + H+ + Malonyl CoA → 3-oxodocosanoyl-CoA(4-) + CO2 + CoA in the cytosol. RE0569, encoded by (5579662) or (5577268).
- H+ + Malonyl CoA + Octadecenoyl-CoA (n-C18:1CoA) → 3-oxo-11-cis-eicosenoyl-CoA + CO2 + CoA in the cytosol. RE3224, encoded by (5579662) or (5577268).
- H+ + Hexadecenoyl-CoA (n-C16:1CoA) + Malonyl CoA → 3-oxo-cis-9-octadecenoyl-CoA + CO2 + CoA in the cytosol. RE3241, encoded by (5579662) or (5577268).
- ATP + CoA + Tetradecenoate (n-C14:1) → 9E-Tetradecenoyl Coenzyme A + AMP + Diphosphate in the cytosol. Long-Chain-Fatty-Acid Coenzyme A Ligase, encoded by (5574220) or (5566981) or (5571706).
- 13Z-Eicosenoic Acid + ATP + CoA → 13Z-Eicosenoyl Coenzyme A + AMP + Diphosphate in the cytosol. Long-Chain-Fatty-Acid Coenzyme A Ligase, encoded by (5574220) or (5566981) or (5571706).
- ATP + CoA + Elaidic acid → 9E-Octadecenoic Acid + AMP + Diphosphate in the cytosol. Long-Chain-Fatty-Acid Coenzyme A Ligase, encoded by (5574220) or (5566981) or (5571706).
- 5Z,8Z,11Z-Eicosatrienoic Acid + ATP + CoA → 5Z,8Z,11Z-Eicosatrienoyl Coenzyme A + AMP + H+ + Diphosphate in the cytosol. Long-Chain-Fatty-Acid Coenzyme A Ligase, encoded by (5574220) or (5566981) or (5571706).
- ATP + CoA + 13Z)-13-docosenoic acid → Cis-13-docosenoyl-CoA + AMP + Diphosphate in the cytosol. Long-Chain-Fatty-Acid Coenzyme A Ligase, encoded by (5574220) or (5566981) or (5571706).
- Cis-13-docosenoyl-CoA + H+ + Malonyl CoA → 3-oxo-cis-15-tetracosaenoyl-CoA + CO2 + CoA in the cytosol. RE3226, encoded by (5579662) or (5577268).
- 7Z-Octadecenoic Acid + ATP + CoA → 13Z-Octadecenoyl Coenzyme A + AMP + Diphosphate in the cytosol. Long-Chain-Fatty-Acid Coenzyme A Ligase, encoded by (5574220) or (5566981) or (5571706).
- 12Z,15Z,18Z,21Z-Tetracosatetraenoic Acid + ATP + CoA → All-cis-12,15,18,21-tetracosatetraenoyl-CoA + AMP + Diphosphate in the cytosol. Long-Chain-Fatty-Acid Coenzyme A Ligase, encoded by (5574220) or (5566981) or (5571706).
- 17Z-Hexacosenoic Acid + ATP + CoA → 17Z-Hexacosenoyl Coenzyme A + AMP + Diphosphate in the cytosol. Long-Chain-Fatty-Acid Coenzyme A Ligase, encoded by (5574220) or (5566981) or (5571706).
- 11Z,14Z,17Z-Eicosatrienoic Acid + ATP + CoA → 11Z,14Z,17Z-Eicosatrienoyl Coenzyme A + AMP + Diphosphate in the cytosol. Long-Chain-Fatty-Acid Coenzyme A Ligase, encoded by (5574220) or (5566981) or (5571706).
- 11Z,14Z,17Z-Eicosatrienoyl Coenzyme A + H+ + Malonyl CoA → 3-Oxo-Docosa-13,16,19-All-Cis-Trienoyl Coenzyme A + CO2 + CoA in the cytosol. Very-Long-Chain 3-Oxoacyl Coenzyme A Synthase, encoded by (5579662) or (5568917) or (5577268).
- 3-Oxo-Docosa-13,16,19-All-Cis-Trienoyl Coenzyme A + H+ + NADPH → 3(S)-Hydroxy-Docosa-13,16,19-All-Cis-Trienoyl Coenzyme A + NADP+ in the cytosol. Very-Long-Chain 3-Oxoacyl Coenzyme A Reductase, encoded by 5580011.
- 3(S)-Hydroxy-Docosa-13,16,19-All-Cis-Trienoyl Coenzyme A → Trans,Cis,Cis,Cis-2,13,16,19-Docosatetraenoyl Coenzyme A + H2O in the cytosol. Very-Long-Chain (3R)-3-Hydroxyacyl Coenzyme A Dehydratase, encoded by 5564724.
- Trans,Cis,Cis,Cis-2,13,16,19-Docosatetraenoyl Coenzyme A + H+ + NADPH → 13Z,16Z,19Z-Docosatrienoyl Coenzyme A + NADP+ in the cytosol. Very-Long-Chain Enoyl Coenzyme A Reductase, encoded by 5570994.
- 11Z,14Z-Eicosadienoic Acid + ATP + CoA → Cis,cis-11,14-eicosadienoyl-CoA + AMP + Diphosphate in the cytosol. Long-Chain-Fatty-Acid Coenzyme A Ligase, encoded by (5574220) or (5566981) or (5571706).
- Cis,cis-11,14-eicosadienoyl-CoA + H+ + Malonyl CoA → 3-Oxodocasa-Cis,Cis-13,16-Dienoyl Coenzyme A + CO2 + CoA in the cytosol. Very-Long-Chain 3-Oxoacyl Coenzyme A Synthase, encoded by (5579662) or (5568917) or (5577268).
- 3-Oxodocasa-Cis,Cis-13,16-Dienoyl Coenzyme A + H+ + NADPH → (3S)-Hydroxy-Docasa-Cis,Cis-13,16-Dienoyl Coenzyme A + NADP+ in the cytosol. Very-Long-Chain 3-Oxoacyl Coenzyme A Reductase, encoded by 5580011.
- (3S)-Hydroxy-Docasa-Cis,Cis-13,16-Dienoyl Coenzyme A → Trans,Cis,Cis-2,13,16-Docasatrienoyl Coenzyme A + H2O in the cytosol. Very-Long-Chain (3R)-3-Hydroxyacyl Coenzyme A Dehydratase, encoded by 5564724.
- Trans,Cis,Cis-2,13,16-Docasatrienoyl Coenzyme A + H+ + NADPH → 13Z,16Z-Docosadienoyl Coenzyme A + NADP+ in the cytosol. Very-Long-Chain Enoyl Coenzyme A Reductase, encoded by 5570994.
- 13Z,16Z-Docosadienoic Acid + ATP + CoA → 13Z,16Z-Docosadienoyl Coenzyme A + AMP + Diphosphate in the cytosol. Long-Chain-Fatty-Acid Coenzyme A Ligase, encoded by (5574220) or (5566981) or (5571706).
- 10Z,13Z,16Z-Docosatriynoic Acid + ATP + CoA → Cis,cis,cis-10,13,16-docosatrienoyl-CoA + AMP + Diphosphate in the cytosol. Long-Chain-Fatty-Acid Coenzyme A Ligase, encoded by (5574220) or (5566981) or (5571706).
- 3-hydroxyoctadecanoyl-CoA(4-) → H2O + Trans-Octadec-2-enoyl-CoA in the cytosol. Very-Long-Chain (3R)-3-Hydroxyacyl Coenzyme A Dehydratase, encoded by 5564724.
- Trans-docos-2-enoyl-CoA + H+ + NADPH → Docosanoyl Coenzyme A + NADP+ in the cytosol. Very-Long-Chain Enoyl Coenzyme A Reductase, encoded by 5570994.
- Docosanoyl Coenzyme A + H+ + Malonyl CoA → 3-oxotetracosanoyl-CoA + CO2 + CoA in the cytosol. Very-Long-Chain 3-Oxoacyl Coenzyme A Synthase, encoded by (5579662) or (5568917) or (5577268).
- H+ + Malonyl CoA + Tetracosanoyl CoA n C240CoA → 3 Oxohexacosyl CoA + CO2 + CoA in the cytosol. Very-Long-Chain 3-Oxoacyl Coenzyme A Synthase, encoded by (5579662) or (5568917) or (5577268).
- 3 Oxohexacosyl CoA + H+ + NADPH → 3-Hydroxyhexacosanoyl Coenzyme A + NADP+ in the cytosol. Very-Long-Chain 3-Oxoacyl Coenzyme A Reductase, encoded by 5580011.
- 3-Hydroxyhexacosanoyl Coenzyme A → (2E)-Hexacosenoyl Coenzyme A + H2O in the cytosol. Very-Long-Chain (3R)-3-Hydroxyacyl Coenzyme A Dehydratase, encoded by 5564724.
- (2E)-Hexacosenoyl Coenzyme A + H+ + NADPH → Hexacosanoyl CoA n C260CoA + NADP+ in the cytosol. Very-Long-Chain Enoyl Coenzyme A Reductase, encoded by 5570994.
- H+ + Heptadecanoyl coa + NADPH + O2 → 9Z-Heptadecenoyl Coenzyme A + 2 H2O + NADP+ in the cytosol. Stearoyl Coenzyme A 9-Desaturase, encoded by 5577524.
- H+ + NADPH + O2 + Stearoyl-CoA (n-C18:0CoA) → 7Z-Octadecenoyl Coenzyme A + 2 H2O + NADP+ in the cytosol. Stearoyl Coenzyme A 9-Desaturase, encoded by 5577524.
- 7Z-Octadecenoyl Coenzyme A + H+ + Malonyl CoA → 3-Oxo-9-Cis-Eicosenoyl Coenzyme A + CO2 + CoA in the cytosol. Very-Long-Chain 3-Oxoacyl Coenzyme A Synthase, encoded by (5579662) or (5568917) or (5577268).
- 3-Oxo-9-Cis-Eicosenoyl Coenzyme A + H+ + NADPH → 3(S)-Hydroxy-9-Cis-Eicosenoyl Coenzyme A + NADP+ in the cytosol. Very-Long-Chain 3-Oxoacyl Coenzyme A Reductase, encoded by 5580011.
- 3(S)-Hydroxy-9-Cis-Eicosenoyl Coenzyme A → Trans,Cis-2,9-Eicosadienoyl Coenzyme A + H2O in the cytosol. Very-Long-Chain (3R)-3-Hydroxyacyl Coenzyme A Dehydratase, encoded by 5564724.
- Trans,Cis-2,9-Eicosadienoyl Coenzyme A + H+ + NADPH → 9Z-Eicosenoyl Coenzyme A + NADP+ in the cytosol. Very-Long-Chain Enoyl Coenzyme A Reductase, encoded by 5570994.
- 9Z-Eicosenoyl Coenzyme A + H+ + Malonyl CoA → 3-Oxo-11Cis-Docosenoyl Coenzyme A + CO2 + CoA in the cytosol. Very-Long-Chain 3-Oxoacyl Coenzyme A Synthase, encoded by (5579662) or (5568917) or (5577268).
- 3-Oxo-11Cis-Docosenoyl Coenzyme A + H+ + NADPH → 3(S)-Hydroxy-11Cis-Docosenoyl Coenzyme A + NADP+ in the cytosol. Very-Long-Chain 3-Oxoacyl Coenzyme A Reductase, encoded by 5580011.
- 3(S)-Hydroxy-11Cis-Docosenoyl Coenzyme A → Trans,Cis-2,11-Docosadienoyl Coenzyme A + H2O in the cytosol. Very-Long-Chain (3R)-3-Hydroxyacyl Coenzyme A Dehydratase, encoded by 5564724.
- Trans,Cis-2,11-Docosadienoyl Coenzyme A + H+ + NADPH → 11Z-Docosenoyl Coenzyme A + NADP+ in the cytosol. Very-Long-Chain Enoyl Coenzyme A Reductase, encoded by 5570994.
- H+ + Malonyl CoA + Nervonyl coenzyme A → 3-Oxo-Hexacosenoyl Coenzyme A + CO2 + CoA in the cytosol. Very-Long-Chain 3-Oxoacyl Coenzyme A Synthase, encoded by (5579662) or (5568917) or (5577268).
- 3-Oxo-Hexacosenoyl Coenzyme A + H+ + NADPH → 3(S)-Hydroxy-Hexacosenoyl Coenzyme A + NADP+ in the cytosol. Very-Long-Chain 3-Oxoacyl Coenzyme A Reductase, encoded by 5580011.
- 3(S)-Hydroxy-Hexacosenoyl Coenzyme A → Trans,Cis-2,17-Hexacosadienoyl Coenzyme A + H2O in the cytosol. Very-Long-Chain (3R)-3-Hydroxyacyl Coenzyme A Dehydratase, encoded by 5564724.
- Trans,Cis-2,17-Hexacosadienoyl Coenzyme A + H+ + NADPH → 17Z-Hexacosenoyl Coenzyme A + NADP+ in the cytosol. Very-Long-Chain Enoyl Coenzyme A Reductase, encoded by 5570994.
- H+ + NADPH + O2 + Tetradecanoyl-CoA (n-C14:0CoA) → Cis-Myrist-7-Enoyl Coenzyme A + 2 H2O + NADP+ in the cytosol. Stearoyl Coenzyme A 9-Desaturase, encoded by 5577524.
- H+ + NADPH + O2 + Tetradecanoyl-CoA (n-C14:0CoA) → 5Z-Tetradecenoyl Coenzyme A + 2 H2O + NADP+ in the cytosol. Stearoyl Coenzyme A 9-Desaturase, encoded by 5577524.
- H+ + NADPH + O2 + Palmitoyl-CoA (n-C16:0CoA) → 7Z-Hexadecenoyl Coenzyme A + 2 H2O + NADP+ in the cytosol. Stearoyl Coenzyme A 9-Desaturase, encoded by 5577524.
- H+ + Linoelaidyl coenzyme A + Malonyl CoA → 3-Oxo-Eicosadienoyl Coenzyme A + CO2 + CoA in the cytosol. Very-Long-Chain 3-Oxoacyl Coenzyme A Synthase, encoded by (5579662) or (5568917) or (5577268).
- 3-Oxo-Eicosadienoyl Coenzyme A + H+ + NADPH → 3(S)-Hydroxy-3-Oxo-Eicosadienoyl Coenzyme A + NADP+ in the cytosol. Very-Long-Chain 3-Oxoacyl Coenzyme A Reductase, encoded by 5580011.
- 3(S)-Hydroxy-3-Oxo-Eicosadienoyl Coenzyme A → Trans,Cis-2,8,11-Eicosatrienoyl Coenzyme A + H2O in the cytosol. Very-Long-Chain (3R)-3-Hydroxyacyl Coenzyme A Dehydratase, encoded by 5564724.
- Trans,Cis-2,8,11-Eicosatrienoyl Coenzyme A + H+ + NADPH → 8Z,11Z-Eicosadienoyl Coenzyme A + NADP+ in the cytosol. Very-Long-Chain Enoyl Coenzyme A Reductase, encoded by 5570994.
- H+ + NADPH + 2 O2 + Timnodonic acid C20:5, n-3 → PGH3 + H2O + NADP+ in the cytosol. Prostaglandin-Endoperoxide Synthase, encoded by 5580062.
- Adrenyl coenzyme A + H+ + Malonyl CoA → 3-oxo-tetracosa-9,12,15,18-all-cis-tetraenoyl-CoA + CO2 + CoA in the cytosol. Very-Long-Chain 3-Oxoacyl Coenzyme A Synthase, encoded by (5579662) or (5568917) or (5577268).
- 7Z-Hexadecenoic Acid + ATP + CoA → 7Z-Hexadecenoyl Coenzyme A + AMP + Diphosphate in the endoplasmic reticulum. Long-Chain-Fatty-Acid Coenzyme A Ligase, encoded by (5574220) or (5566981) or (5571706).
- ATP + CoA + Heptadecanoate C170 → AMP + Heptadecanoyl coa + Diphosphate in the endoplasmic reticulum. Long-Chain-Fatty-Acid Coenzyme A Ligase, encoded by (5574220) or (5566981) or (5571706).
- ATP + CoA + Elaidic acid → 9E-Octadecenoic Acid + AMP + Diphosphate in the endoplasmic reticulum. Long-Chain-Fatty-Acid Coenzyme A Ligase, encoded by (5574220) or (5566981) or (5571706).
- ATP + CoA + Vaccenic acid → AMP + Diphosphate + Vaccenyl coenzyme A in the endoplasmic reticulum. Long-Chain-Fatty-Acid Coenzyme A Ligase, encoded by (5574220) or (5566981) or (5571706).
- Nonadecanoic Acid + ATP + CoA → Nonadecanoyl Coenzyme A + AMP + Diphosphate in the endoplasmic reticulum. Long-Chain-Fatty-Acid Coenzyme A Ligase, encoded by (5574220) or (5566981) or (5571706).
- 11-cis-eicosenoate + ATP + CoA → 11-cis-eicosenoyl-CoA + AMP + Diphosphate in the endoplasmic reticulum. Long-Chain-Fatty-Acid Coenzyme A Ligase, encoded by (5574220) or (5566981) or (5571706).
- 8Z,11Z-Eicosadienoic Acid + ATP + CoA → 8Z,11Z-Eicosadienoyl Coenzyme A + AMP + Diphosphate in the endoplasmic reticulum. Long-Chain-Fatty-Acid Coenzyme A Ligase, encoded by (5574220) or (5566981) or (5571706).
- Heneicosanoic Acid + ATP + CoA → Heneicosanoyl Coenzyme A + AMP + Diphosphate in the endoplasmic reticulum. Long-Chain-Fatty-Acid Coenzyme A Ligase, encoded by (5574220) or (5566981) or (5571706).
- ATP + CoA + Behenate, Docosanoate → AMP + Docosanoyl Coenzyme A + Diphosphate in the endoplasmic reticulum. Long-Chain-Fatty-Acid Coenzyme A Ligase, encoded by (5574220) or (5566981) or (5571706).
- ATP + CoA + 13Z)-13-docosenoic acid → Cis-13-docosenoyl-CoA + AMP + Diphosphate in the endoplasmic reticulum. Long-Chain-Fatty-Acid Coenzyme A Ligase, encoded by (5574220) or (5566981) or (5571706).
- ATP + CoA + Cervonic acid, C22:6 n-3 → AMP + Cervonyl coenzyme A + Diphosphate in the endoplasmic reticulum. Long-Chain-Fatty-Acid Coenzyme A Ligase, encoded by (5574220) or (5566981) or (5571706).
- 11Z-Docosenoic Acid + ATP + CoA → 11Z-Docosenoyl Coenzyme A + AMP + Diphosphate in the endoplasmic reticulum. Long-Chain-Fatty-Acid Coenzyme A Ligase, encoded by (5574220) or (5566981) or (5571706).
- ATP + CoA + Nervonic acid → AMP + Nervonyl coenzyme A + Diphosphate in the endoplasmic reticulum. Long-Chain-Fatty-Acid Coenzyme A Ligase, encoded by (5574220) or (5566981) or (5571706).
- ATP + CoA + Eicosatetranoic acid → AMP + Eicosatetranoyl coenzyme A + Diphosphate in the endoplasmic reticulum. Long-Chain-Fatty-Acid Coenzyme A Ligase, encoded by (5574220) or (5566981) or (5571706).
- ATP + Clupanodonic acid + CoA → AMP + Clupanodonyl CoA + Diphosphate in the endoplasmic reticulum. Long-Chain-Fatty-Acid Coenzyme A Ligase, encoded by (5574220) or (5566981) or (5571706).
- ATP + CoA + Dihomo-gamma-linolenic acid (n-6) → AMP + Dihomo-gamma-linolenyl coenzyme A + Diphosphate in the endoplasmic reticulum. Long-Chain-Fatty-Acid Coenzyme A Ligase, encoded by (5574220) or (5566981) or (5571706).
- ATP + CoA + Tetracosatetraenoic acid n-6 → AMP + Diphosphate + Tetracosatetraenoyl coenzyme A in the endoplasmic reticulum. Long-Chain-Fatty-Acid Coenzyme A Ligase, encoded by (5574220) or (5566981) or (5571706).
- Dihomo-gamma-linolenyl coenzyme A + FAD → Trans-2-cis,cis,cis-8,11,14-eicosatetraenoyl-CoA + FADH2 in the mitochondria. Medium-Chain Acyl Coenzyme A Dehydrogenase, encoded by (5565366) or (5564469).
- Trans-2-cis,cis,cis-8,11,14-eicosatetraenoyl-CoA + H2O → 3(S)-Hydroxy-Dihomo-Gama-Linolenoyl Coenzyme A in the mitochondria. Enoyl Coenzyme A Hydratase, encoded by (5572923) or (5563904).
- 3(S)-Hydroxy-Dihomo-Gama-Linolenoyl Coenzyme A + NAD+ → 3-oxo-dihomo-gama-linolenoyl-CoA + H+ + NADH in the mitochondria. 3-Hydroxyacyl Coenzyme A Dehydrogenase, encoded by (5571804) or (5572923) or (5576217).
- 3-oxo-dihomo-gama-linolenoyl-CoA + CoA → Acetyl-CoA + Gamma-linolenoyl-CoA in the mitochondria. Acetyl Coenzyme A C-Acyltransferase, encoded by (5572923) or (5574197) or (5573712).
- 4Z,7Z,10Z-Hexadecatrienoyl Coenzyme A + Acetyl-CoA ⇌ 3-Oxo-6Z,9Z,12Z-Octadecatrienoyl Coenzyme A + CoA in the mitochondria. Acetyl Coenzyme A C-Acyltransferase, encoded by (5572923) or (5574197) or (5573712).
- 3(S)-Hydroxy-6Z,9Z,12Z-Octadecatrienoyl Coenzyme A + NAD+ ⇌ 3-Oxo-6Z,9Z,12Z-Octadecatrienoyl Coenzyme A + H+ + NADH in the mitochondria. 3-Hydroxyacyl Coenzyme A Dehydrogenase, encoded by (5571804) or (5572923) or (5576217).
- FAD + Gamma-linolenoyl-CoA → 2E,6Z,9Z,12Z-Octadecatetraenoyl Coenzyme A + FADH2 in the mitochondria. Medium-Chain Acyl Coenzyme A Dehydrogenase, encoded by (5565366) or (5564469).
- 2E,6Z,9Z,12Z-Octadecatetraenoyl Coenzyme A + H2O → 3(S)-Hydroxy-6Z,9Z,12Z-Octadecatrienoyl Coenzyme A in the mitochondria. Enoyl Coenzyme A Hydratase, encoded by (5572923) or (5563904).
- 4Z,7Z,10Z-Hexadecatrienoyl Coenzyme A + O2 → 2E,4Z,7Z,10Z-Hexadecatetraenoyl Coenzyme A + Hydrogen peroxide in the mitochondria. Medium-Chain Acyl Coenzyme A Dehydrogenase, encoded by (5565366) or (5564469).
- ATP + CoA + Dodecanoate (n-C12:0) → AMP + Dodecanoyl-CoA (n-C12:0CoA) + Diphosphate in the endoplasmic reticulum. Long-Chain-Fatty-Acid Coenzyme A Ligase, encoded by (5574220) or (5566981) or (5571706).
- Tridecanoic Acid + ATP + CoA → Tridecanoyl Coenzyme A + AMP + Diphosphate in the endoplasmic reticulum. Long-Chain-Fatty-Acid Coenzyme A Ligase, encoded by (5574220) or (5566981) or (5571706).
- ATP + CoA + Tetradecanoate (n-C14:0) → AMP + Diphosphate + Tetradecanoyl-CoA (n-C14:0CoA) in the endoplasmic reticulum. Long-Chain-Fatty-Acid Coenzyme A Ligase, encoded by (5574220) or (5566981) or (5571706).
- ATP + CoA + Tetradecenoate (n-C14:1) → 9E-Tetradecenoyl Coenzyme A + AMP + Diphosphate in the endoplasmic reticulum. Long-Chain-Fatty-Acid Coenzyme A Ligase, encoded by (5574220) or (5566981) or (5571706).
- 7Z-Tetradecenoic Acid + ATP + CoA → Cis-Myrist-7-Enoyl Coenzyme A + AMP + Diphosphate in the endoplasmic reticulum. Long-Chain-Fatty-Acid Coenzyme A Ligase, encoded by (5574220) or (5566981) or (5571706).
- ATP + CoA + Pentadecanoate C150 → AMP + Diphosphate + Pentadecanoyl Coenzyme A in the endoplasmic reticulum. Long-Chain-Fatty-Acid Coenzyme A Ligase, encoded by (5574220) or (5566981) or (5571706).
- Tridecanoic Acid + ATP + CoA → Tridecanoyl Coenzyme A + AMP + Diphosphate in the cytosol. Long-Chain-Fatty-Acid Coenzyme A Ligase, encoded by (5574220) or (5566981) or (5571706).
- 7Z-Tetradecenoic Acid + ATP + CoA → Cis-Myrist-7-Enoyl Coenzyme A + AMP + Diphosphate in the cytosol. Long-Chain-Fatty-Acid Coenzyme A Ligase, encoded by (5574220) or (5566981) or (5571706).
- 5Z-Tetradecenoic Acid + ATP + CoA → 5Z-Tetradecenoyl Coenzyme A + AMP + Diphosphate in the cytosol. Long-Chain-Fatty-Acid Coenzyme A Ligase, encoded by (5574220) or (5566981) or (5571706).
- 7Z-Hexadecenoic Acid + ATP + CoA → 7Z-Hexadecenoyl Coenzyme A + AMP + Diphosphate in the cytosol. Long-Chain-Fatty-Acid Coenzyme A Ligase, encoded by (5574220) or (5566981) or (5571706).
- 11-cis-eicosenoate + ATP + CoA → 11-cis-eicosenoyl-CoA + AMP + Diphosphate in the cytosol. Long-Chain-Fatty-Acid Coenzyme A Ligase, encoded by (5574220) or (5566981) or (5571706).
- 11-cis-eicosenoyl-CoA + H+ + Malonyl CoA → 3-oxo-13cis-docosenoyl-CoA + CO2 + CoA in the cytosol. RE3225, encoded by (5579662) or (5577268).
- 9Z-Eicosenoic Acid + ATP + CoA → 9Z-Eicosenoyl Coenzyme A + AMP + Diphosphate in the cytosol. Long-Chain-Fatty-Acid Coenzyme A Ligase, encoded by (5574220) or (5566981) or (5571706).
- 8Z,11Z-Eicosadienoic Acid + ATP + CoA → 8Z,11Z-Eicosadienoyl Coenzyme A + AMP + Diphosphate in the cytosol. Long-Chain-Fatty-Acid Coenzyme A Ligase, encoded by (5574220) or (5566981) or (5571706).
- Heneicosanoic Acid + ATP + CoA → Heneicosanoyl Coenzyme A + AMP + Diphosphate in the cytosol. Long-Chain-Fatty-Acid Coenzyme A Ligase, encoded by (5574220) or (5566981) or (5571706).
- Heneicosanoyl Coenzyme A + H+ + Malonyl CoA → 3-Oxotricosanoyl Coenzyme A + CO2 + CoA in the cytosol. Very-Long-Chain 3-Oxoacyl Coenzyme A Synthase, encoded by (5579662) or (5568917) or (5577268).
- 3-Oxotricosanoyl Coenzyme A + H+ + NADPH → 3-Hydroxytricosanoyl Coenzyme A + NADP+ in the cytosol. Very-Long-Chain 3-Oxoacyl Coenzyme A Reductase, encoded by 5580011.
- 3-Hydroxytricosanoyl Coenzyme A → (2E)-Tricosenoyl Coenzyme A + H2O in the cytosol. Very-Long-Chain (3R)-3-Hydroxyacyl Coenzyme A Dehydratase, encoded by 5564724.
- (2E)-Tricosenoyl Coenzyme A + H+ + NADPH → Tricosanoyl Coenzyme A + NADP+ in the cytosol. Very-Long-Chain Enoyl Coenzyme A Reductase, encoded by 5570994.
- 11Z-Docosenoic Acid + ATP + CoA → 11Z-Docosenoyl Coenzyme A + AMP + Diphosphate in the cytosol. Long-Chain-Fatty-Acid Coenzyme A Ligase, encoded by (5574220) or (5566981) or (5571706).
- Tricosanoic Acid + ATP + CoA → Tricosanoyl Coenzyme A + AMP + Diphosphate in the cytosol. Long-Chain-Fatty-Acid Coenzyme A Ligase, encoded by (5574220) or (5566981) or (5571706).
- 13Z,16Z,19Z-Docosatrienoic Acid + ATP + CoA → 13Z,16Z,19Z-Docosatrienoyl Coenzyme A + AMP + Diphosphate in the cytosol. Long-Chain-Fatty-Acid Coenzyme A Ligase, encoded by (5574220) or (5566981) or (5571706).
- 10Z,13Z,16Z,19Z-Docosatetraenoic Acid + ATP + CoA → All-cis-10,13,16,19-docosatetraenoyl-CoA + AMP + Diphosphate in the cytosol. Long-Chain-Fatty-Acid Coenzyme A Ligase, encoded by (5574220) or (5566981) or (5571706).
- H+ + Heptadecanoyl coa + NADPH + O2 → 10Z-Heptadecenoyl Coenzyme A + 2 H2O + NADP+ in the cytosol. Stearoyl Coenzyme A 9-Desaturase, encoded by 5577524.
- H+ + NADPH + O2 + Stearoyl-CoA (n-C18:0CoA) → 13Z-Octadecenoyl Coenzyme A + 2 H2O + NADP+ in the cytosol. Stearoyl Coenzyme A 9-Desaturase, encoded by 5577524.
- H+ + NADPH + O2 + Stearoyl-CoA (n-C18:0CoA) → 2 H2O + NADP+ + Vaccenyl coenzyme A in the cytosol. Stearoyl Coenzyme A 9-Desaturase, encoded by 5577524.
- H+ + Malonyl CoA + Vaccenyl coenzyme A → 3-Oxo-13-Cis-Eicosenoyl Coenzyme A + CO2 + CoA in the cytosol. Very-Long-Chain 3-Oxoacyl Coenzyme A Synthase, encoded by (5579662) or (5568917) or (5577268).
- 3-Oxo-13-Cis-Eicosenoyl Coenzyme A + H+ + NADPH → 3(S)-Hydroxy-13-Cis-Eicosenoyl Coenzyme A + NADP+ in the cytosol. Very-Long-Chain 3-Oxoacyl Coenzyme A Reductase, encoded by 5580011.
- 3(S)-Hydroxy-13-Cis-Eicosenoyl Coenzyme A → Trans,Cis-2,13-Eicosadienoyl Coenzyme A + H2O in the cytosol. Very-Long-Chain (3R)-3-Hydroxyacyl Coenzyme A Dehydratase, encoded by 5564724.
- Trans,Cis-2,13-Eicosadienoyl Coenzyme A + H+ + NADPH → 13Z-Eicosenoyl Coenzyme A + NADP+ in the cytosol. Very-Long-Chain Enoyl Coenzyme A Reductase, encoded by 5570994.
- H+ + NADPH + O2 + Stearoyl-CoA (n-C18:0CoA) → 9E-Octadecenoic Acid + 2 H2O + NADP+ in the cytosol. Stearoyl Coenzyme A 9-Desaturase, encoded by 5577524.
- ATP + CoA + Tetracosapentaenoic acid, n-3 → AMP + Diphosphate + Tetracosapentaenoyl coenzyme A, n-3 in the endoplasmic reticulum. Long-Chain-Fatty-Acid Coenzyme A Ligase, encoded by (5574220) or (5566981) or (5571706).
- 11Z,14Z,17Z-Eicosatrienoic Acid + ATP + CoA → 11Z,14Z,17Z-Eicosatrienoyl Coenzyme A + AMP + Diphosphate in the endoplasmic reticulum. Long-Chain-Fatty-Acid Coenzyme A Ligase, encoded by (5574220) or (5566981) or (5571706).
- 13Z,16Z,19Z-Docosatrienoic Acid + ATP + CoA → 13Z,16Z,19Z-Docosatrienoyl Coenzyme A + AMP + Diphosphate in the endoplasmic reticulum. Long-Chain-Fatty-Acid Coenzyme A Ligase, encoded by (5574220) or (5566981) or (5571706).
- Adrenic acid + ATP + CoA → Adrenyl coenzyme A + AMP + Diphosphate in the endoplasmic reticulum. Long-Chain-Fatty-Acid Coenzyme A Ligase, encoded by (5574220) or (5566981) or (5571706).
- ATP + CoA + Docosa-4,7,10,13,16-pentaenoic acid (n-6) → AMP + Docosa-4,7,10,13,16-pentaenoyl coenzyme A + Diphosphate in the endoplasmic reticulum. Long-Chain-Fatty-Acid Coenzyme A Ligase, encoded by (5574220) or (5566981) or (5571706).
- 11Z,14Z-Eicosadienoic Acid + ATP + CoA → Cis,cis-11,14-eicosadienoyl-CoA + AMP + Diphosphate in the endoplasmic reticulum. Long-Chain-Fatty-Acid Coenzyme A Ligase, encoded by (5574220) or (5566981) or (5571706).
- 13Z,16Z-Docosadienoic Acid + ATP + CoA → 13Z,16Z-Docosadienoyl Coenzyme A + AMP + Diphosphate in the endoplasmic reticulum. Long-Chain-Fatty-Acid Coenzyme A Ligase, encoded by (5574220) or (5566981) or (5571706).
- 10Z-Heptadecenoic Acid + ATP + CoA → 10Z-Heptadecenoyl Coenzyme A + AMP + Diphosphate in the cytosol. Long-Chain-Fatty-Acid Coenzyme A Ligase, encoded by (5574220) or (5566981) or (5571706).
- 9Z-Heptadecenoic Acid + ATP + CoA → 9Z-Heptadecenoyl Coenzyme A + AMP + Diphosphate in the cytosol. Long-Chain-Fatty-Acid Coenzyme A Ligase, encoded by (5574220) or (5566981) or (5571706).
- 13Z-Octadecenoic Acid + ATP + CoA → 13Z-Octadecenoyl Coenzyme A + AMP + Diphosphate in the cytosol. Long-Chain-Fatty-Acid Coenzyme A Ligase, encoded by (5574220) or (5566981) or (5571706).
- Nonadecanoic Acid + ATP + CoA → Nonadecanoyl Coenzyme A + AMP + Diphosphate in the cytosol. Long-Chain-Fatty-Acid Coenzyme A Ligase, encoded by (5574220) or (5566981) or (5571706).
- Nonadecanoyl Coenzyme A + H+ + Malonyl CoA → 3-Oxoheneicosanoyl Coenzyme A + CO2 + CoA in the cytosol. Very-Long-Chain 3-Oxoacyl Coenzyme A Synthase, encoded by (5579662) or (5568917) or (5577268).
- 3-Oxoheneicosanoyl Coenzyme A + H+ + NADPH → 3-Hydroxyheneicosanoyl Coenzyme A + NADP+ in the cytosol. Very-Long-Chain 3-Oxoacyl Coenzyme A Reductase, encoded by 5580011.
- 3-Hydroxyheneicosanoyl Coenzyme A → (2E)-Heneicosenoyl Coenzyme A + H2O in the cytosol. Very-Long-Chain (3R)-3-Hydroxyacyl Coenzyme A Dehydratase, encoded by 5564724.
- (2E)-Heneicosenoyl Coenzyme A + H+ + NADPH → Heneicosanoyl Coenzyme A + NADP+ in the cytosol. Very-Long-Chain Enoyl Coenzyme A Reductase, encoded by 5570994.
- H+ + Malonyl CoA + Palmitoyl-CoA (n-C16:0CoA) → 3-Oxooctadecanoyl-CoA + CO2 + CoA in the cytosol. Very-Long-Chain 3-Oxoacyl Coenzyme A Synthase, encoded by (5579662) or (5568917) or (5577268).
- H+ + Heptadecanoyl coa + Malonyl CoA → 3-Oxononadecanoyl Coenzyme A + CO2 + CoA in the cytosol. Very-Long-Chain 3-Oxoacyl Coenzyme A Synthase, encoded by (5579662) or (5568917) or (5577268).
- 3-Oxononadecanoyl Coenzyme A + H+ + NADPH → 3-Hydroxynonadecanoyl Coenzyme A + NADP+ in the cytosol. Very-Long-Chain 3-Oxoacyl Coenzyme A Reductase, encoded by 5580011.
- 3-Hydroxynonadecanoyl Coenzyme A → (2E)-Nonadecenoyl Coenzyme A + H2O in the cytosol. Very-Long-Chain (3R)-3-Hydroxyacyl Coenzyme A Dehydratase, encoded by 5564724.
- (2E)-Nonadecenoyl Coenzyme A + H+ + NADPH → Nonadecanoyl Coenzyme A + NADP+ in the cytosol. Very-Long-Chain Enoyl Coenzyme A Reductase, encoded by 5570994.
- H+ + NADPH + O2 + Tetradecanoyl-CoA (n-C14:0CoA) → 9E-Tetradecenoyl Coenzyme A + 2 H2O + NADP+ in the cytosol. Stearoyl Coenzyme A 9-Desaturase, encoded by 5577524.
- H+ + Alpha-Linolenoyl-CoA + Malonyl CoA → 3-Oxoeicosa-Cis,Cis,Cis-11,14,17-Trienoyl Coenzyme A + CO2 + CoA in the cytosol. Very-Long-Chain 3-Oxoacyl Coenzyme A Synthase, encoded by (5579662) or (5568917) or (5577268).
- 3-Oxoeicosa-Cis,Cis,Cis-11,14,17-Trienoyl Coenzyme A + H+ + NADPH → (3S)-Hydroxy-Eicosa-Cis,Cis,Cis-11,14,17-Trienoyl Coenzyme A + NADP+ in the cytosol. Very-Long-Chain 3-Oxoacyl Coenzyme A Reductase, encoded by 5580011.
- (3S)-Hydroxy-Eicosa-Cis,Cis,Cis-11,14,17-Trienoyl Coenzyme A → Trans,Cis,Cis,Cis-2,11,14,17-Eicosatetraenoyl Coenzyme A + H2O in the cytosol. Very-Long-Chain (3R)-3-Hydroxyacyl Coenzyme A Dehydratase, encoded by 5564724.
- Trans,Cis,Cis,Cis-2,11,14,17-Eicosatetraenoyl Coenzyme A + H+ + NADPH → 11Z,14Z,17Z-Eicosatrienoyl Coenzyme A + NADP+ in the cytosol. Very-Long-Chain Enoyl Coenzyme A Reductase, encoded by 5570994.
- 10Z-Heptadecenoic Acid + ATP + CoA → 10Z-Heptadecenoyl Coenzyme A + AMP + Diphosphate in the endoplasmic reticulum. Long-Chain-Fatty-Acid Coenzyme A Ligase, encoded by (5574220) or (5566981) or (5571706).
- 9Z-Heptadecenoic Acid + ATP + CoA → 9Z-Heptadecenoyl Coenzyme A + AMP + Diphosphate in the endoplasmic reticulum. Long-Chain-Fatty-Acid Coenzyme A Ligase, encoded by (5574220) or (5566981) or (5571706).
- 13Z-Octadecenoic Acid + ATP + CoA → 13Z-Octadecenoyl Coenzyme A + AMP + Diphosphate in the endoplasmic reticulum. Long-Chain-Fatty-Acid Coenzyme A Ligase, encoded by (5574220) or (5566981) or (5571706).
- ATP + CoA + Linoelaidic acid (all trans C18:2) → AMP + Linoelaidyl coenzyme A + Diphosphate in the endoplasmic reticulum. Long-Chain-Fatty-Acid Coenzyme A Ligase, encoded by (5574220) or (5566981) or (5571706).
- Arachidic acid + ATP + CoA → AMP + Arachidyl coenzyme A + Diphosphate in the endoplasmic reticulum. Long-Chain-Fatty-Acid Coenzyme A Ligase, encoded by (5574220) or (5566981) or (5571706).
- 13Z-Eicosenoic Acid + ATP + CoA → 13Z-Eicosenoyl Coenzyme A + AMP + Diphosphate in the endoplasmic reticulum. Long-Chain-Fatty-Acid Coenzyme A Ligase, encoded by (5574220) or (5566981) or (5571706).
- 9Z-Eicosenoic Acid + ATP + CoA → 9Z-Eicosenoyl Coenzyme A + AMP + Diphosphate in the endoplasmic reticulum. Long-Chain-Fatty-Acid Coenzyme A Ligase, encoded by (5574220) or (5566981) or (5571706).
- 5Z,8Z,11Z-Eicosatrienoic Acid + ATP + CoA → 5Z,8Z,11Z-Eicosatrienoyl Coenzyme A + AMP + H+ + Diphosphate in the endoplasmic reticulum. Long-Chain-Fatty-Acid Coenzyme A Ligase, encoded by (5574220) or (5566981) or (5571706).
- Tricosanoic Acid + ATP + CoA → Tricosanoyl Coenzyme A + AMP + Diphosphate in the endoplasmic reticulum. Long-Chain-Fatty-Acid Coenzyme A Ligase, encoded by (5574220) or (5566981) or (5571706).
- ATP + CoA + Lignoceric acid → AMP + Diphosphate + Tetracosanoyl CoA n C240CoA in the endoplasmic reticulum. Long-Chain-Fatty-Acid Coenzyme A Ligase, encoded by (5574220) or (5566981) or (5571706).
- ATP + CoA + Hexacosanoate n C260 → AMP + Hexacosanoyl CoA n C260CoA + Diphosphate in the endoplasmic reticulum. Long-Chain-Fatty-Acid Coenzyme A Ligase, encoded by (5574220) or (5566981) or (5571706).
- 17Z-Hexacosenoic Acid + ATP + CoA → 17Z-Hexacosenoyl Coenzyme A + AMP + Diphosphate in the endoplasmic reticulum. Long-Chain-Fatty-Acid Coenzyme A Ligase, encoded by (5574220) or (5566981) or (5571706).
- ATP + CoA + Stearidonic acid C18:4, n-3 → AMP + Diphosphate + Stearidonyl coenzyme A in the endoplasmic reticulum. Long-Chain-Fatty-Acid Coenzyme A Ligase, encoded by (5574220) or (5566981) or (5571706).
- Trans-3-Cis-8,11,14-Eicosatetraenoyl Coenzyme A → Trans-2-cis,cis,cis-8,11,14-eicosatetraenoyl-CoA in the mitochondria. Dodecenoyl Coenzyme A Isomerase, encoded by (5576287) or (5565372 and 5565360) or (5578855).
- H+ + Malonyl CoA + Stearoyl-CoA (n-C18:0CoA) → 3-oxoicosanoyl-CoA(4-) + CO2 + CoA in the cytosol. RE0565 (EC 2.3.1.199), encoded by (5579662) or (5577268).
- 5Z-Tetradecenoic Acid + ATP + CoA → 5Z-Tetradecenoyl Coenzyme A + AMP + Diphosphate in the endoplasmic reticulum. Long-Chain-Fatty-Acid Coenzyme A Ligase, encoded by (5574220) or (5566981) or (5571706).
- ATP + CoA + Octadecanoate (n-C18:0) → AMP + Diphosphate + Stearoyl-CoA (n-C18:0CoA) in the endoplasmic reticulum. Long-Chain-Fatty-Acid Coenzyme A Ligase, encoded by (5574220) or (5566981) or (5571706).